Lactobacillus floricola DSM 23037 = JCM 16512 (Tjmoutinho/Lactobacillus): Geraniol degradation
Organism: Holzapfeliella floricola DSM 23037 = JCM 16512
3 reactions and 1 gene.
The model file names no subsystems; reactions are grouped by the subsystem or pathway that their identifiers have in BiGG, VMH, KEGG or MetaCyc, so a group may be only a fragment of its pathway.

- H2O + NAD + Geranial <=> NADH + 2 H+ + Geranic acid in the cytosol. rxn07875 (EC 1.2.1.-, 1.2.1.86), encoded by 1423744_._4_._peg_._673.
- H2O + NAD + (R)-(+)-Citronellal <=> NADH + 2 H+ + Citronellate in the cytosol. rxn07876 (EC 1.2.1.-), encoded by 1423744_._4_._peg_._673.
- H2O + NAD + (S)-(-)-Citronellal <=> NADH + 2 H+ + Citronellate in the cytosol. rxn07885 (EC 1.2.1.-), encoded by 1423744_._4_._peg_._673.